One subsystem of agita_genomic (mishakula-group/Dechloromonas_agitata_GSM), a genome-scale metabolic model of an organism or community that the file does not name: 6 reactions and 3 genes.
The model file names no subsystems; reactions are grouped by the subsystem or pathway that their identifiers have in BiGG, VMH, KEGG or MetaCyc, so a group may be only a fragment of its pathway.

1. isopentenyl-diphosphate:NAD(P)+ oxidoreductase, EC 1.17.7.4, 1.17.1.2
   1-Hydroxy-2-methyl-2-butenyl 4-diphosphate0 [agitata_c] + H+0 [agitata_c] + NADPH0 [agitata_c] + 0.01 agitata_rxn04113_agitata_c0_agitata_c upper bound [fraction_reaction] => H2O0 [agitata_c] + Isopentenyldiphosphate0 [agitata_c] + NADP0 [agitata_c]
   Genes: agitata_NZ_KI912532_1_2071172_2072086

2. dimethyallyl diphosphate:NADP+ oxidoreductase, EC 1.17.7.4, 1.17.1.2
   DMAPP0 + H2O0 + NADP0 => 1-Hydroxy-2-methyl-2-butenyl 4-diphosphate0 + H+0 + NADPH0  (agitata_c)
   Genes: agitata_NZ_KI912532_1_2071172_2072086 Closed in the default model.

3. R08210, EC 1.17.7.4, 1.17.1.2
   1-Hydroxy-2-methyl-2-butenyl 4-diphosphate0 [agitata_c] + H+0 [agitata_c] + NADH0 [agitata_c] + 0.01 agitata_rxn08352_agitata_c0_agitata_c upper bound [fraction_reaction] => DMAPP0 [agitata_c] + H2O0 [agitata_c] + NAD0 [agitata_c]
   Genes: agitata_NZ_KI912532_1_2071172_2072086

4. isopentenyl-diphosphate:NAD+ oxidoreductase, EC 1.17.7.4, 1.17.1.2
   1-Hydroxy-2-methyl-2-butenyl 4-diphosphate0 [agitata_c] + H+0 [agitata_c] + NADH0 [agitata_c] + 0.01 agitata_rxn08756_agitata_c0_agitata_c upper bound [fraction_reaction] => H2O0 [agitata_c] + Isopentenyldiphosphate0 [agitata_c] + NAD0 [agitata_c]
   Genes: agitata_NZ_KI912532_1_2071172_2072086

5. (2E,6E)-farnesyl-diphosphate:isopentenyl-diphosphate cistransferase (adding 8 isopentenyl units), EC 2.5.1.31
   trans,trans,cis-Geranylgeranyl diphosphate0 [agitata_c] + 7 Isopentenyldiphosphate0 [agitata_c] + 0.01 agitata_rxn04308_agitata_c0_agitata_c upper bound [fraction_reaction] => Bactoprenyl diphosphate0 [agitata_c] + 7 H+0 [agitata_c] + 7 PPi0 [agitata_c]
   Genes: agitata_NZ_KI912532_1_2846893_2846213

6. geranyl-diphosphate:isopentenyl-diphosphate transtransferase (adding 7 isopentenyl units), EC 2.5.1.84
   Geranyldiphosphate0 [agitata_c] + 7 Isopentenyldiphosphate0 [agitata_c] + 0.01 agitata_rxn16110_agitata_c0_agitata_c upper bound [fraction_reaction] => Solanesyl diphosphate0 [agitata_c] + 7 H+0 [agitata_c] + 7 PPi0 [agitata_c]
   Genes: agitata_NZ_KI912532_1_282575_281613

Subsystem: Terpenoid backbone biosynthesis